A KEGG organism pathway
Organism: Bacillus subtilis BSn5 (Prokaryotes > Bacteria > Bacilli > Bacillus)
Derived from the reference map by orthology, which does not show that the pathway is active here.
Only part of this genome's gene assignments is listed here.

## Reaction sequence 1 (genes listed for only part of it)
(1) L-Leucine <=> 4-Methyl-2-oxopentanoate. L-Leucine + 2-Oxoglutarate <=> 4-Methyl-2-oxopentanoate + L-Glutamate (R01090, EC 2.6.1.42). Catalysed by branched-chain amino acid aminotransferase: BSn5_10295, BSn5_12765.
(2) 4-Methyl-2-oxopentanoate + Enzyme N6-(lipoyl)lysine => [Dihydrolipoyllysine-residue (2-methylpropanoyl)transferase] S-(3-methylbutanoyl)dihydrolipoyllysine. 4-Methyl-2-oxopentanoate + Thiamin diphosphate <=> 3-Methyl-1-hydroxybutyl-ThPP + CO2 (R07601, EC 1.2.4.4). Catalysed by 2-oxoisovalerate dehydrogenase E1 component subunit alpha: BSn5_02560; 2-oxoisovalerate dehydrogenase E1 component subunit beta: BSn5_02555. Then: 3-Methyl-1-hydroxybutyl-ThPP + Enzyme N6-(lipoyl)lysine <=> [Dihydrolipoyllysine-residue (2-methylpropanoyl)transferase] S-(3-methylbutanoyl)dihydrolipoyllysine + Thiamin diphosphate (R07602, EC 1.2.4.4). Catalysed by 2-oxoisovalerate dehydrogenase E1 component subunit alpha: BSn5_02560; 2-oxoisovalerate dehydrogenase E1 component subunit beta: BSn5_02555.
(3) [Dihydrolipoyllysine-residue (2-methylpropanoyl)transferase] S-(3-methylbutanoyl)dihydrolipoyllysine => 3-Methylbutanoyl-CoA + Enzyme N6-(dihydrolipoyl)lysine. 3-Methylbutanoyl-CoA + Enzyme N6-(dihydrolipoyl)lysine <=> CoA + [Dihydrolipoyllysine-residue (2-methylpropanoyl)transferase] S-(3-methylbutanoyl)dihydrolipoyllysine (R04097, EC 2.3.1.168). Catalysed by 2-oxoisovalerate dehydrogenase E2 component (dihydrolipoyl transacylase): BSn5_02550.
(4) Enzyme N6-(dihydrolipoyl)lysine => Enzyme N6-(lipoyl)lysine. Enzyme N6-(dihydrolipoyl)lysine + NAD+ <=> Enzyme N6-(lipoyl)lysine + NADH + H+ (R07618, EC 1.8.1.4). Catalysed by dihydrolipoyl dehydrogenase: BSn5_02565, acoL (BSn5_15950), BSn5_19380.
(5) From the product of step 3: 3-Methylbutanoyl-CoA => 3-Methylcrotonyl-CoA. Reaction R04095.
(6) 3-Methylcrotonyl-CoA => 3-Methylglutaconyl-CoA. Reaction R04138.
(7) 3-Methylglutaconyl-CoA <=> (S)-3-Hydroxy-3-methylglutaryl-CoA. Reaction R02085.
(8) (S)-3-Hydroxy-3-methylglutaryl-CoA => Acetoacetate. (S)-3-Hydroxy-3-methylglutaryl-CoA <=> Acetyl-CoA + Acetoacetate (R01360, EC 4.1.3.4). Catalysed by hydroxymethylglutaryl-CoA lyase: BSn5_00465.

## Further reactions
Propanoyl-CoA => (S)-Methylmalonyl-CoA. ATP + Propanoyl-CoA + HCO3- <=> ADP + Orthophosphate + (S)-Methylmalonyl-CoA (R01859, EC 6.4.1.3). Catalysed by propionyl-CoA carboxylase beta subunit: BSn5_02490.
(S)-Methylmalonyl-CoA <=> (R)-Methylmalonyl-CoA. (R)-Methylmalonyl-CoA <=> (S)-Methylmalonyl-CoA (R02765, EC 5.1.99.1). Catalysed by methylmalonyl-CoA/ethylmalonyl-CoA epimerase: BSn5_02495.
L-Leucine <=> 4-Methyl-2-oxopentanoate. L-Leucine + H2O + NAD+ <=> 4-Methyl-2-oxopentanoate + Ammonia + NADH + H+ (R01088, EC 1.4.1.9). Catalysed by leucine dehydrogenase: BSn5_02575.
3-Methyl-2-oxobutanoic acid + Thiamin diphosphate => 2-Methyl-1-hydroxypropyl-ThPP. 3-Methyl-2-oxobutanoic acid + Thiamin diphosphate <=> 2-Methyl-1-hydroxypropyl-ThPP + CO2 (R07599, EC 1.2.4.4). Catalysed by 2-oxoisovalerate dehydrogenase E1 component subunit alpha: BSn5_02560; 2-oxoisovalerate dehydrogenase E1 component subunit beta: BSn5_02555.
2-Methyl-1-hydroxypropyl-ThPP + Enzyme N6-(lipoyl)lysine <=> [Dihydrolipoyllysine-residue (2-methylpropanoyl)transferase] S-(2-methylpropanoyl)dihydrolipoyllysine + Thiamin diphosphate (R07600, EC 1.2.4.4). Catalysed by 2-oxoisovalerate dehydrogenase E1 component subunit alpha: BSn5_02560; 2-oxoisovalerate dehydrogenase E1 component subunit beta: BSn5_02555.
(S)-3-Methyl-2-oxopentanoic acid + Thiamin diphosphate => 2-Methyl-1-hydroxybutyl-ThPP. (S)-3-Methyl-2-oxopentanoic acid + Thiamin diphosphate <=> 2-Methyl-1-hydroxybutyl-ThPP + CO2 (R07603, EC 1.2.4.4). Catalysed by 2-oxoisovalerate dehydrogenase E1 component subunit alpha: BSn5_02560; 2-oxoisovalerate dehydrogenase E1 component subunit beta: BSn5_02555.
Enzyme N6-(lipoyl)lysine + 2-Methyl-1-hydroxybutyl-ThPP => [Dihydrolipoyllysine-residue (2-methylpropanoyl)transferase] S-(2-methylbutanoyl)dihydrolipoyllysine + Thiamin diphosphate. 2-Methyl-1-hydroxybutyl-ThPP + Enzyme N6-(lipoyl)lysine <=> [Dihydrolipoyllysine-residue (2-methylpropanoyl)transferase] S-(2-methylbutanoyl)dihydrolipoyllysine + Thiamin diphosphate (R07604, EC 1.2.4.4). Catalysed by 2-oxoisovalerate dehydrogenase E1 component subunit alpha: BSn5_02560; 2-oxoisovalerate dehydrogenase E1 component subunit beta: BSn5_02555.
[Dihydrolipoyllysine-residue (2-methylpropanoyl)transferase] S-(2-methylbutanoyl)dihydrolipoyllysine => (S)-2-Methylbutanoyl-CoA + Enzyme N6-(dihydrolipoyl)lysine. (S)-2-Methylbutanoyl-CoA + Enzyme N6-(dihydrolipoyl)lysine <=> CoA + [Dihydrolipoyllysine-residue (2-methylpropanoyl)transferase] S-(2-methylbutanoyl)dihydrolipoyllysine (R03174, EC 2.3.1.168). Catalysed by 2-oxoisovalerate dehydrogenase E2 component (dihydrolipoyl transacylase): BSn5_02550.
(S)-2-Methylbutanoyl-CoA => 2-Methylbut-2-enoyl-CoA. (S)-2-Methylbutanoyl-CoA + Acceptor <=> 2-Methylbut-2-enoyl-CoA + Reduced acceptor (R03172, EC 1.3.8.1). Catalysed by butyryl-CoA dehydrogenase: BSn5_09535.
2-Methylacetoacetyl-CoA => Propanoyl-CoA + Acetyl-CoA. Propanoyl-CoA + Acetyl-CoA <=> CoA + 2-Methylacetoacetyl-CoA (R00927, EC 2.3.1.16). Catalysed by acetyl-CoA acyltransferase: BSn5_07315.
Acetyl-CoA <=> Acetoacetyl-CoA. 2 Acetyl-CoA <=> CoA + Acetoacetyl-CoA (R00238, EC 2.3.1.16, 2.3.1.9). Catalysed by acetyl-CoA C-acetyltransferase: BSn5_02620, BSn5_17060; acetyl-CoA acyltransferase: BSn5_07315.
[Dihydrolipoyllysine-residue (2-methylpropanoyl)transferase] S-(2-methylpropanoyl)dihydrolipoyllysine => 2-Methylpropanoyl-CoA + Enzyme N6-(dihydrolipoyl)lysine. 2-Methylpropanoyl-CoA + Enzyme N6-(dihydrolipoyl)lysine <=> CoA + [Dihydrolipoyllysine-residue (2-methylpropanoyl)transferase] S-(2-methylpropanoyl)dihydrolipoyllysine (R02662, EC 2.3.1.168). Catalysed by 2-oxoisovalerate dehydrogenase E2 component (dihydrolipoyl transacylase): BSn5_02550.
2-Methylpropanoyl-CoA => 2-Methylprop-2-enoyl-CoA. 2-Methylpropanoyl-CoA + Acceptor <=> 2-Methylprop-2-enoyl-CoA + Reduced acceptor (R02661, EC 1.3.8.1). Catalysed by butyryl-CoA dehydrogenase: BSn5_09535.
(S)-3-Hydroxyisobutyrate <=> (S)-Methylmalonate semialdehyde. (S)-3-Hydroxyisobutyrate + NAD+ <=> (S)-Methylmalonate semialdehyde + NADH + H+ (R05066, EC 1.1.1.31). Catalysed by 3-hydroxyisobutyrate dehydrogenase: BSn5_19045.
(S)-Methylmalonate semialdehyde => Methylmalonate. (S)-Methylmalonate semialdehyde + NAD+ + H2O <=> Methylmalonate + NADH + H+ (R03869, EC 1.2.1.3). Catalysed by aldehyde dehydrogenase (NAD+): BSn5_01000, BSn5_09980, BSn5_10435, BSn5_10960.
Acetoacetate <=> Acetoacetyl-CoA. Succinyl-CoA + Acetoacetate <=> Succinate + Acetoacetyl-CoA (R00410, EC 2.8.3.5). Catalysed by 3-oxoacid CoA-transferase subunit A: BSn5_10510; 3-oxoacid CoA-transferase subunit B: BSn5_10505.
L-Valine <=> 3-Methyl-2-oxobutanoic acid. L-Valine + 2-Oxoglutarate <=> 3-Methyl-2-oxobutanoic acid + L-Glutamate (R01214, EC 2.6.1.42). Catalysed by branched-chain amino acid aminotransferase: BSn5_10295, BSn5_12765.
L-Valine <=> 3-Methyl-2-oxobutanoic acid. L-Valine + H2O + NAD+ <=> 3-Methyl-2-oxobutanoic acid + Ammonia + NADH + H+ (R01434, EC 1.4.1.9). Catalysed by leucine dehydrogenase: BSn5_02575.
2-Methyl-3-oxopropanoate => Propanoyl-CoA. 2-Methyl-3-oxopropanoate + CoA + NAD+ <=> Propanoyl-CoA + CO2 + NADH + H+ (R00922, EC 1.2.1.27). Catalysed by malonate-semialdehyde dehydrogenase (acetylating) / methylmalonate-semialdehyde dehydrogenase: BSn5_10905.
L-Isoleucine <=> (S)-3-Methyl-2-oxopentanoic acid. L-Isoleucine + 2-Oxoglutarate <=> (S)-3-Methyl-2-oxopentanoic acid + L-Glutamate (R02199, EC 2.6.1.42). Catalysed by branched-chain amino acid aminotransferase: BSn5_10295, BSn5_12765.
L-3-Aminoisobutanoate <=> (S)-Methylmalonate semialdehyde. L-3-Aminoisobutanoate + 2-Oxoglutarate <=> (S)-Methylmalonate semialdehyde + L-Glutamate (R04188, EC 2.6.1.22). Catalysed by 4-aminobutyrate aminotransferase / (S)-3-amino-2-methylpropionate transaminase / 5-aminovalerate transaminase: BSn5_13555.

This pathway is Valine, leucine and isoleucine degradation - Bacillus subtilis BSn5.
KEGG pathway bsn00280
Class: Metabolism > Amino acid metabolism
